output_orthofinder_from_ec042 (PaulineGHG/aucomana): poly(3-O-beta-D-glucopyranosyl-N-acetylgalactosamine 1-phosphate) wall teichoic acid biosynthesis
Organism: an organism or community that the file does not name
3 reactions and 3 genes.

reaction | equation | compartment | EC | gene rule | PMID
putative glycerol-3-phosphate cytidylyltransferase | sn-glycerol 3-phosphate + CTP + H+ → CDP-glycerol + diphosphate | cytosol | - | c3696 | -
undecaprenyl-phosphate alpha-N-acetylglucosaminyltransferase | UDP-N-acetyl-α-D-glucosamine + di-trans,octa-cis-undecaprenyl phosphate → α-D-GlcNAc-PP-Und + UMP | cytosol | - | c4704 | -
UDP-N-acetyl-D-glucosamine 2-epimerase | UDP-N-acetyl-α-D-glucosamine ⇌ UDP-N-acetyl-α-D-mannosamine | cytosol | - | c4706 | -